One subsystem of Lactobacillus paracasei subsp. paracasei Lpp230 (Tjmoutinho/Lactobacillus), a genome-scale metabolic model of Lacticaseibacillus paracasei subsp. paracasei Lpp230: 3 reactions and 2 genes.
The model file names no subsystems; reactions are grouped by the subsystem or pathway that their identifiers have in BiGG, VMH, KEGG or MetaCyc, so a group may be only a fragment of its pathway.

reaction | equation | compartment | EC | gene rule | PMID
(S)-malate hydro-lyase (fumarate-forming) | L-Malate <=> H2O + Fumarate | cytosol | 4.2.1.2 | 1256219_._3_._peg_._304 | -
3-Carboxy-1-hydroxypropyl-ThPP:lipoamde | Lipoamide + 3-Carboxy-1-hydroxypropyl-ThPP <=> TPP + S-Succinyldihydrolipoamide | cytosol | 1.2.4.2 | 1256219_._3_._peg_._730 | -
2-Oxoglutarate:Thiamin diphosphate 2-oxidoreductase(decarboxylating | 2-Oxoglutarate + TPP + H+ => CO2 + 3-Carboxy-1-hydroxypropyl-ThPP | cytosol | 1.2.4.2 | 1256219_._3_._peg_._730 | -

Genes: 1256219_._3_._peg_._730, 1256219_._3_._peg_._304

Subsystem: Citrate cycle (TCA cycle)